B_eggerthii (behzadk/ParaGEM): Valine, leucine, and isoleucine metabolism
Organism: an organism or community that the file does not name
15 reactions and 11 genes.
The model file names no subsystems; reactions are grouped by the subsystem or pathway that their identifiers have in BiGG, VMH, KEGG or MetaCyc, so a group may be only a fragment of its pathway.

- H+ + 2 Pyruvate -> (S)-2-Acetolactate + CO2 in the cytosol. Acetolactate synthase (EC 2.2.1.6), encoded by EEC55488_1 or (EEC53615_1 and EEC55488_1) or (EEC55488_1 and EEC55489_1).
- (R)-2,3-Dihydroxy-3-methylbutanoate + Nicotinamide adenine dinucleotide phosphate <-> (S)-2-Acetolactate + H+ + Nicotinamide adenine dinucleotide phosphate - reduced in the cytosol. Ketol-acid reductoisomerase (2,3-dihydroxy-3-methylbutanoate) (EC 1.1.1.86), no gene assigned.
- (R)-2,3-Dihydroxy-3-methylbutanoate -> 3-Methyl-2-oxobutanoate + H2O in the cytosol. Dihydroxy-acid dehydratase (2,3-dihydroxy-3-methylbutanoate) (EC 4.2.1.9), encoded by EEC55487_1.
- 3-Methyl-2-oxobutanoate + Acetyl-CoA + H2O -> 3-Carboxy-3-hydroxy-4-methylpentanoate + Coenzyme A + H+ in the cytosol. 2-isopropylmalate synthase (EC 2.3.3.13), encoded by EEC53847_1 or EEC53850_1.
- 2-Isopropylmaleate + H2O <-> 3-Carboxy-3-hydroxy-4-methylpentanoate in the cytosol. 2-isopropylmalate hydratase (EC 4.2.1.33), encoded by EEC53848_1 or (EEC53848_1 and EEC53849_1).
- 2-Oxoglutarate + L-Valine <-> 3-Methyl-2-oxobutanoate + L-Glutamate in the cytosol. Valine transaminase (EC 2.6.1.6), encoded by EEC55686_1.
- 2-Oxoglutarate + L-Isoleucine <-> (S)-3-Methyl-2-oxopentanoate + L-Glutamate in the cytosol. Isoleucine transaminase (EC 2.6.1.42), encoded by EEC55686_1.
- 2-Oxoglutarate + L-Leucine <-> 4-Methyl-2-oxopentanoate + L-Glutamate in the cytosol. Leucine transaminase (EC 2.6.1.67), encoded by EEC55686_1.
- 3-Carboxy-2-hydroxy-4-methylpentanoate + Nicotinamide adenine dinucleotide -> 3-Carboxy-4-methyl-2-oxopentanoate + H+ + Nicotinamide adenine dinucleotide - reduced in the cytosol. 3-isopropylmalate dehydrogenase (EC 1.1.1.85), encoded by EEC53852_1.
- 3-Carboxy-4-methyl-2-oxopentanoate + H+ -> 4-Methyl-2-oxopentanoate + CO2 in the cytosol. 2-Oxo-4-methyl-3-carboxypentanoate decarboxylation (EC 1.1.1.85), encoded by EEC53852_1 (can also be spontaneous).
- 3-Carboxy-2-hydroxy-4-methylpentanoate <-> 2-Isopropylmaleate + H2O in the cytosol. 3-isopropylmalate dehydratase (EC 4.2.1.33), encoded by EEC53848_1 or (EEC53848_1 and EEC53849_1).
- L-Threonine -> 2-Oxobutanoate + Ammonium in the cytosol. L-threonine deaminase (EC 4.3.1.19), encoded by EEC54309_1.
- 2-Oxobutanoate + H+ + Pyruvate -> (S)-2-Aceto-2-hydroxybutanoate + CO2 in the cytosol. 2-aceto-2-hydroxybutanoate synthase (EC 2.2.1.6), encoded by (EEC53615_1 and EEC55488_1) or (EEC55488_1 and EEC55489_1).
- (S)-2-Aceto-2-hydroxybutanoate + H+ + Nicotinamide adenine dinucleotide phosphate - reduced <-> (R)-2,3-Dihydroxy-3-methylpentanoate + Nicotinamide adenine dinucleotide phosphate in the cytosol. Ketol-acid reductoisomerase (2-Acetolactate) (EC 1.1.1.86), no gene assigned.
- (R)-2,3-Dihydroxy-3-methylpentanoate -> (S)-3-Methyl-2-oxopentanoate + H2O in the cytosol. Dihydroxy-acid dehydratase (2,3-dihydroxy-3-methylpentanoate) (EC 4.2.1.9), encoded by EEC55487_1.